C_symbiosum (DriesClose/Validation-PaRMMoSaHN): thioredoxin pathway
Organism: an organism or community that the file does not name
3 reactions and 4 genes.

1. NADPH:oxidized-thioredoxin oxidoreductase, EC 1.8.1.9, 1.6.4.5
   H+ + NADPH + trdox → NADP + trdrd  (cytosol)
   Genes: NOEMGP_06535 or NOEMGP_10570 or NOEMGP_16040 or NOEMGP_18875

2. L-cysteine,glutathione:NADP+ oxidoreductase (disulfide-forming), EC 1.8.1.9, 1.6.4.5
   NADPH + S-Glutathionyl-L-cysteine → GSH + NADP + L-Cysteine  (cytosol)
   Genes: NOEMGP_06535 or NOEMGP_10570 or NOEMGP_16040 or NOEMGP_18875

3. methaneselenol:NADP+ oxidoreductase, EC 1.8.1.9, 1.6.4.5
   2 H+ + 2 NADPH + Methylselenic acid → 2 H2O + 2 NADP + Methaneselenol  (cytosol)
   Genes: NOEMGP_06535 or NOEMGP_10570 or NOEMGP_16040 or NOEMGP_18875